One subsystem of 2775506928_genes (wtscott31/megasphaera-mjr8396c-gem), a genome-scale metabolic model of Megasphaera sp. MJR8396C: 16 reactions and 11 genes.

1. lactoyl-CoA:propanoate CoA-transferase, EC 2.8.3.1
   Propionate + Lactoyl-CoA <=> H+ + L-Lactate + Propionyl-CoA  (cytosol)
   Genes: 2776383190 or 2776383352
   KEGG R01449; MetaNetX MNXR106999

2. Acetyl-CoA:propanoate CoA-transferase, EC 2.8.3.1
   Acetyl-CoA + Propionate <=> Acetate + Propionyl-CoA  (cytosol)
   Genes: 2776383190 or 2776383352
   KEGG R00928; MetaNetX MNXR106755

3. Butanoyl-CoA:acetate CoA-transferase, EC 2.8.3.1, 2.8.3.8
   Acetate + Butyryl-CoA <=> Acetyl-CoA + Butyrate  (cytosol)
   Genes: 2776383190 or 2776383352
   KEGG R01179; MetaNetX MNXR106854

4. Acetoacetyl-CoA:acetate CoA-transferase, EC 2.8.3.1, 2.8.3.8
   Acetate + Acetoacetyl-CoA <=> Acetyl-CoA + Acetoacetate  (cytosol)
   Genes: 2776382574
   KEGG R01359; MetaNetX MNXR95193

5. acetyl-CoA: 4-hydroxybutanoate CoA transferase, EC 2.8.3.-
   Acetyl-CoA + 4-Hydroxybutanoate => Acetate + 4-Hydroxybutyryl-CoA  (cytosol)
   Genes: 2776382574 or 2776382586 or 2776382594
   KEGG R05336; MetaNetX MNXR109494

6. rxn03798, EC 2.8.3.1
   Acetate + Lactoyl-CoA <=> H+ + L-Lactate + Acetyl-CoA  (cytosol)
   Genes: 2776383190 or 2776383352
   KEGG R05508; MetaNetX MNXR109644

7. 3-hydroxy-5-oxohexanoyl-CoA:acetate CoA-transferase, EC 2.8.3.1, 2.8.3.8
   H+ + Acetyl-CoA + 3-Hydroxy-5-oxohexanoate <=> Acetate + 3-Hydroxy-5-oxohexanoyl-CoA  (cytosol)
   Genes: 2776383190 or 2776383352
   KEGG R07832; MetaNetX MNXR111417

8. Acyl-CoA:acetate CoA-transferase, EC 2.8.3.1, 2.8.3.8
   Acetate + Acyl-CoA => H+ + Acetyl-CoA + Alkanate  (cytosol)
   Genes: 2776383190 or 2776383352
   KEGG R00393; MetaNetX MNXR106511

9. Acetyl-CoA:hexanoate-CoA transferase, EC 2.8.3.1, 2.8.3.8
   Acetyl-CoA + Hexanoate <=> Acetate + Hexanoyl-CoA  (cytosol)
   Genes: 2776383190 or 2776383352

10. 4-hydroxybutanoyl-CoA hydro-lyase, EC 4.2.1.120
   4-Hydroxybutyryl-CoA => H2O + 3-Butenoyl-CoA  (cytosol)
   Genes: 2776381472
   KEGG R05337; MetaNetX MNXR95008

11. 4-hydroxybutanoyl-CoA dehydratase, EC 4.2.1.120
   4-Hydroxybutyryl-CoA => H2O + Crotonyl-CoA  (cytosol)
   Genes: 2776381472

12. Butyryl-CoA dehydrogenase (Etf complex), EC 1.3.1.109
   2 NADH + Crotonyl-CoA + 2 Oxidizedferredoxin => 2 NAD + Butyryl-CoA + 2 Reducedferredoxin  (cytosol)
   Genes: 2776381648 or 2776381649 or 2776383224

13. 4-Hydroxybutanoate:NAD+ oxidoreductase, EC 1.1.1.61
   NAD + 4-Hydroxybutanoate <=> H+ + NADH + 4-Oxobutanoate  (cytosol)
   Genes: 2776381251
   KEGG R01644; MetaNetX MNXR100140

14. 4-Aminobutanoate:2-oxoglutarate aminotransferase, EC 2.6.1.19
   2-Oxoglutarate + GABA <=> L-Glutamate + 4-Oxobutanoate  (cytosol)
   KEGG R01648; MetaNetX MNXR95186

15. L-Glutamate:NAD+ oxidoreductase (deaminating), EC 1.4.1.2
   H2O + NAD + L-Glutamate <=> H+ + NH3 + 2-Oxoglutarate + NADH  (cytosol)
   Genes: 2776383332
   KEGG R00243; MetaNetX MNXR100085

16. beta-alanine:2-oxoglutarate aminotransferase, EC 2.6.1.19
   2-Oxoglutarate + beta-Alanine <=> L-Glutamate + 3-Oxopropanoate  (cytosol)
   KEGG R00908; MetaNetX MNXR95862

Subsystem: 4-aminobutanoate degradation V